blankName (saracardoso/Metabolic_Models): Starch and sucrose metabolism
Organism: Homo sapiens
38 reactions and 31 genes.

reaction | equation | compartment | EC | gene rule | PMID
MAR04122 | H2O + 2 NAD+ + UDP-glucose => 3 H+ + 2 NADH + UDP-glucuronate | cytosol | 1.1.1.22 | UGDH | 9737970, 9850599
MAR04837 | H2O + trehalose => 2 glucose | extracellular | 3.2.1.28 | TREH or PGGHG | 5125320, 8222277, 8773341, 9427547 Closed in the default model.
MAR09727 | UDP-glucose => H+ + UDP + glycogen | cytosol | 2.4.1.11 | GYS1 or GYS2 or PPP1R3C or PPP1R3B | -
MAR08568 | H2O + maltodecaose => fructose + maltononaose | cytosol | 3.2.1.1 | LYZL1 or AMY1B or AMY1C or AMY1A or AMY2B or AMY2A | - Closed in the default model.
MAR08570 | 2 H2O + maltononaose => 2 fructose + maltoheptaose | cytosol | 3.2.1.1 | LYZL1 or AMY1B or AMY1C or AMY1A or AMY2B or AMY2A | - Closed in the default model.
MAR08572 | H2O + maltoheptaose => fructose + maltohexaose | cytosol | 3.2.1.1 | LYZL1 or AMY1B or AMY1C or AMY1A or AMY2B or AMY2A | - Closed in the default model.
MAR08574 | H2O + maltohexaose => fructose + maltopentaose | cytosol | 3.2.1.1 | LYZL1 or AMY1B or AMY1C or AMY1A or AMY2B or AMY2A | - Closed in the default model.
MAR08576 | H2O + maltopentaose => fructose + maltotetraose | cytosol | 3.2.1.1 | LYZL1 or AMY1B or AMY1C or AMY1A or AMY2B or AMY2A | - Closed in the default model.
MAR08578 | H2O + maltotetraose => fructose + maltotriose | cytosol | 3.2.1.1 | LYZL1 or AMY1B or AMY1C or AMY1A or AMY2B or AMY2A | -
MAR08591 | H2O + maltotriose => glucose + maltose | cytosol | 3.2.1.20 | GANC or MGAM | - Closed in the default model.
MAR08582 | H2O + maltose => 2 fructose | cytosol | 3.2.1.1 | LYZL1 or AMY1B or AMY1C or AMY1A or AMY2B or AMY2A | - Closed in the default model.
MAR08587 | H2O + maltose => 2 glucose | cytosol | 3.2.1.20 | GANC or MGAM | - Closed in the default model.
MAR08580 | H2O + maltotriose => fructose + maltose | cytosol | 3.2.1.1 | LYZL1 or AMY1B or AMY1C or AMY1A or AMY2B or AMY2A | -
MAR08569 | H2O + maltodecaose => glucose + maltononaose | extracellular | 3.2.1.1 | LYZL1 or AMY1B or AMY1C or AMY1A or AMY2B or AMY2A | - Closed in the default model.
MAR08571 | 2 H2O + maltononaose => 2 glucose + maltoheptaose | extracellular | 3.2.1.1 | LYZL1 or AMY1B or AMY1C or AMY1A or AMY2B or AMY2A | - Closed in the default model.
MAR08573 | H2O + maltoheptaose => glucose + maltohexaose | extracellular | 3.2.1.1 | LYZL1 or AMY1B or AMY1C or AMY1A or AMY2B or AMY2A | - Closed in the default model.
MAR08575 | H2O + maltohexaose => glucose + maltopentaose | extracellular | 3.2.1.1 | LYZL1 or AMY1B or AMY1C or AMY1A or AMY2B or AMY2A | - Closed in the default model.
MAR08577 | H2O + maltopentaose => glucose + maltotetraose | extracellular | 3.2.1.1 | LYZL1 or AMY1B or AMY1C or AMY1A or AMY2B or AMY2A | - Closed in the default model.
MAR08579 | H2O + maltotetraose => glucose + maltotriose | extracellular | 3.2.1.1 | LYZL1 or AMY1B or AMY1C or AMY1A or AMY2B or AMY2A | - Closed in the default model.
MAR08581 | H2O + maltotriose => glucose + maltose | extracellular | 3.2.1.1 | LYZL1 or AMY1B or AMY1C or AMY1A or AMY2B or AMY2A | - Closed in the default model.
MAR03989 | H2O + maltose => 2 glucose | extracellular | 3.2.1.20 | CAPN3 or GAA or GANC or MGAM | 1885588, 2141837, 3128290, 6362728, 7358666
MAR08592 | H2O + maltotriose => glucose + maltose | lysosome | 3.2.1.20 | GAA | - Closed in the default model.
MAR08589 | H2O + maltose => 2 glucose | lysosome | 3.2.1.20 | GAA | - Closed in the default model.
MAR08583 | 8 H2O + starch structure 1 => 8 glucose + starch structure 2 | extracellular | 3.2.1.3 | MGAM | - Closed in the default model.
MAR08584 | H2O + starch structure 2 => glucose + maltose | extracellular | 3.2.1.10 | SI | - Closed in the default model.
Alpha-Amylase, Extracellular (Glygn2 -> Glygn4) | 8 H2O + glycogenin G4G7 => 8 glucose + Glycogen, Structure 4 (Glycogenin-1,6-{2[1,4-Glc], [1,4-Glc]}) | extracellular | 3.2.1.1 | (SLC7A9 and SLC3A1) or SLC3A2 or AMY1B or AMY1C or AMY1A or AMY2B or AMY2A | - Closed in the default model.
Oligo-1, 6-Glucosidase (Glygn4 -> Glygn5), Extracellular | H2O + Glycogen, Structure 4 (Glycogenin-1,6-{2[1,4-Glc], [1,4-Glc]}) => glucose + Glycogen, Structure 5 (Glycogenin-2[1,4-Glc]) | extracellular | 3.2.1.10 | SI | - Closed in the default model.
Alpha, Alpha-Trehalase | H2O + trehalose => 2 glucose | cytosol | 3.2.1.28 | TREH or PGGHG | - Closed in the default model.
UDPglucose Pyrophosphohydrolase | H2O + UDP-glucose => 2 H+ + UMP + glucose-1-phosphate | extracellular | 3.6.1.45 | ENPP3 or ENPP1 | 11579996, 11946484, 12429023, 12846830, 1315502, 2822037, 2848456, 3001038, 4403504, 7532398, 7860751, 8001561
MAR05395 | glycogenin + 8 UDP-glucose => glycogenin G8 + 8 H+ + 8 UDP | cytosol | 2.4.1.186 | GYG2 or GYG1 | 12133002, 4475632, 5810070 Closed in the default model.
MAR05396 | glycogenin G8 + 3 UDP-glucose => glycogenin G11 + 3 H+ + 3 UDP | cytosol | 2.4.1.11 | GYG2 or GYS1 or GYS2 or GYG1 | 12133002, 4475632, 5810070 Closed in the default model.
MAR05397 | glycogenin G11 => glycogenin G4G7 | cytosol | 2.4.1.18 | GBE1 | 12133002, 4475632, 5810070 Closed in the default model.
MAR05398 | glycogenin G4G7 + 3 Pi => 3 glucose-1-phosphate + glycogenin G4G4 | cytosol | 2.4.1.1 | PYGM or PYGL or PYGB | 12133002, 4475632, 5810070 Closed in the default model.
MAR08585 | 1,3-bisphospho-D-glycerate + glucose-1-phosphate => 3-phospho-D-glycerate + glucose-1,6-bisphosphate | cytosol | 2.7.1.106 | PGM2L1 | -
MAR05399 | glycogenin G4G4 => glycogenin G7G1 | cytosol | 2.4.1.25 | AGL | 12133002, 4475632, 5810070 Closed in the default model.
MAR05400 | glycogenin G7G1 + H2O => glucose + glycogenin G7 | cytosol | 3.2.1.33 | AGL | 12133002, 4475632, 5810070 Closed in the default model.
MAR05401 | glycogenin G7 + 7 Pi => 7 glucose-1-phosphate + glycogenin | cytosol | 2.4.1.1 | PYGM or PYGL or PYGB | 12133002, 4475632, 5810070 Closed in the default model.
Glycogen Debranching Enzyme | glycogenin G4G4 + H2O => glucose + glycogenin G7 | cytosol | 3.2.1.33 | AGL | 1374391 Closed in the default model.

Genes: CAPN3, GAA, GANC, MGAM, UGDH, TREH, PGGHG, GYG2, GYG1, GYS1, GYS2, PPP1R3C, PPP1R3B, GBE1, PYGM, PYGL, PYGB, AGL, LYZL1, AMY1B, AMY1C, AMY1A, AMY2B, AMY2A, SI, PGM2L1, SLC7A9, SLC3A1, SLC3A2, ENPP3, ENPP1